Mada106 (Talon-Jost/SynCom): ectoine biosynthesis
Organism: an organism or community that the file does not name
3 reactions and 3 genes.

- ATP + L-Aspartate <-> ADP + 4-Phospho-L-aspartate in the cytosol. ATP:L-aspartate 4-phosphotransferase (EC 2.7.2.4), encoded by gnl_DSMZ_unitig_0_quiver_consensus_2725569_2724358.
- Phosphate + NADP + L-Aspartate4-semialdehyde <-> H+ + NADPH + 4-Phospho-L-aspartate in the cytosol. L-Aspartate-4-semialdehyde:NADP+ oxidoreductase (phosphorylating) (EC 1.2.1.11), encoded by gnl_DSMZ_unitig_0_quiver_consensus_1946527_1945466.
- L-Glutamate + L-Aspartate4-semialdehyde <-> 2-Oxoglutarate + L-2,4-Diaminobutyrate in the cytosol. L-2,4-diaminobutyrate:2-oxoglutarate 4-aminotransferase (EC 2.6.1.76), encoded by gnl_DSMZ_unitig_0_quiver_consensus_1531356_1530109.

Genes: gnl_DSMZ_unitig_0_quiver_consensus_2725569_2724358, gnl_DSMZ_unitig_0_quiver_consensus_1946527_1945466, gnl_DSMZ_unitig_0_quiver_consensus_1531356_1530109